One subsystem of Path2Models BMID000000142386, a genome-scale metabolic model of Serratia sp. AS13: 4 reactions and 3 genes.
The model assigns no subsystems; reactions are grouped by the KEGG pathway of their KEGG reaction, so a group may be only a fragment of its pathway. Arrows are two-way because the pipeline did not curate directions.

1. dienelactone hydrolase, EC 3.1.1.45
   H2O + 3-Chloro-2-methyldienelactone ⇌ H(+) + 3-chloro-2-methyl-maleylacetate  (intracellular)
   Genes: SerAS13_0198

2. dienelactone hydrolase, EC 3.1.1.-, 3.1.1.45
   H2O + 2-chloro-5-methyl-dienelactone ⇌ H(+) + 2-chloro-5-methyl-maleylacetate  (intracellular)
   Genes: SerAS13_0198

3. Toluene,NADPH:oxogen oxidoreductase (3-hydroxylating), EC 1.14.13.-
   H2O + 3-phenylphenol + NADP(+) ⇌ H(+) + dioxygen + NADPH + toluene  (intracellular)
   Genes: SerAS13_1249

4. toluene,NADH:oxygen oxidoreductase (1,2-hydroxylating), EC 1.14.12.11
   H(+) + NADH(2-) + dioxygen + toluene ⇌ toluene-cis-1,2-dihydrodiol + NAD(+)  (intracellular)
   Genes: SerAS13_4176

Genes: SerAS13_4176, SerAS13_0198, SerAS13_1249

Subsystem: Toluene degradation